One subsystem of Fischerella-sp-NIES-3754 (paromita98/RECONSTRUCTION-OF-GENOME-SCALE-METABOLIC-MODEL), a genome-scale metabolic model of an organism or community that the file does not name: 24 reactions and 1 gene.

1. Acetyl-CoA:acetyl-CoA C-acetyltransferase, EC 2.3.1.16, 2.3.1.9
   2 Acetyl-CoA <=> CoA + Acetoacetyl-CoA  (cytosol)
   Genes: NZ_AP017305_1_1967934_1966762

2. (S)-3-Hydroxybutanoyl-CoA:NAD+ oxidoreductase, EC 1.1.1.35
   NAD + (S)-3-Hydroxybutyryl-CoA <=> H+ + NADH + Acetoacetyl-CoA  (cytosol)

3. Glycerol:NADP+ oxidoreductase, EC 1.1.1.21, 1.1.1.139
   NADP + Glycerol <=> H+ + NADPH + D-Glyceraldehyde  (cytosol)

4. butanal:NAD+ oxidoreductase (CoA-acylating), EC 1.2.1.10
   NAD + CoA + Butanal <=> H+ + NADH + Butyryl-CoA  (cytosol)

5. butanoyl-CoA:acetyl-CoA C-butanoyltransferase, EC 2.3.1.9, 2.3.1.16
   Acetyl-CoA + Butyryl-CoA <=> CoA + 3-Oxohexanoyl-CoA  (cytosol)

6. (S)-Hydroxyhexanoyl-CoA:NAD+ oxidoreductase, EC 1.1.1.35
   NAD + (S)-Hydroxyhexanoyl-CoA <=> H+ + NADH + 3-Oxohexanoyl-CoA  (cytosol)

7. (S)-3-Hydroxyhexadecanoyl-CoA:NAD+ oxidoreductase, EC 1.1.1.35
   NAD + (S)-3-Hydroxyhexadecanoyl-CoA <=> H+ + NADH + 3-Oxopalmitoyl-CoA  (cytosol)

8. (S)-3-Hydroxydodecanoyl-CoA:NAD+ oxidoreductase, EC 1.1.1.35
   NAD + (S)-3-Hydroxydodecanoyl-CoA <=> H+ + NADH + 3-Oxododecanoyl-CoA  (cytosol)

9. (S)-Hydroxydecanoyl-CoA:NAD+ oxidoreductase, EC 1.1.1.35
   NAD + (S)-Hydroxydecanoyl-CoA <=> H+ + NADH + 3-Oxodecanoyl-CoA  (cytosol)

10. (S)-Hydroxyoctanoyl-CoA:NAD+ oxidoreductase, EC 1.1.1.35
   NAD + (S)-Hydroxyoctanoyl-CoA <=> H+ + NADH + 3-Oxooctanoyl-CoA  (cytosol)

11. 3alpha,7alpha,24-trihydroxy-5beta-cholestanoyl-CoA:NAD+ oxidoreductase, EC 1.1.1.35
   NAD + 3alpha,7alpha,24-Trihydroxy-5beta-cholestanoyl-CoA <=> H+ + NADH + 3alpha,7alpha-Dihydroxy-5beta-24-oxocholestanoyl-CoA  (cytosol)

12. 3alpha,7alpha,12alpha,24-tetrahydroxy-5beta-cholestanoyl-CoA:NAD+ oxidoreductase, EC 1.1.1.35
   NAD + 3alpha,7alpha,12alpha,24-Tetrahydroxy-5beta-cholestanoyl-CoA <=> H+ + NADH + 3alpha,7alpha,12alpha-Trihydroxy-5beta-24-oxocholestanoyl-CoA  (cytosol)

13. 3alpha,7alpha,12alpha,24-tetrahydroxy-5beta-cholestanoyl-CoA:NAD+ oxidoreductase, EC 1.1.1.35
   NAD + (24R,25R)-3alpha,7alpha,12alpha,24-Tetrahydroxy-5beta-cholestan-26- oyl-CoA <=> H+ + NADH + 3alpha,7alpha,12alpha-Trihydroxy-5beta-24-oxocholestanoyl-CoA  (cytosol)

14. (3S)-3-Hydroxyacyl-CoA:NAD+ oxidoreductase, EC 1.1.1.35
   NAD + (Hydroxymethylphenyl)succinyl-CoA <=> H+ + NADH + Benzoylsuccinyl-CoA  (cytosol)

15. (S)-3-hydroxyacyl-CoA:NAD+ oxidoreductase, EC 1.1.1.35
   H+ + NADH + 3-Oxoadipyl-CoA => NAD + (3S)-3-Hydroxyadipyl-CoA  (cytosol)

16. pyruvate ferredoxin oxidoreductase, EC 1.2.7.1
   H+ + CO2 + Acetyl-CoA + 2 Reducedferredoxin <=> Pyruvate + CoA + 2 Oxidizedferredoxin  (cytosol)

17. (3S)-3-Hydroxyacyl-CoA:NAD+ oxidoreductase, EC 1.1.1.35
   NAD + (S)-3-Hydroxyacyl-CoA <=> H+ + NADH + 3-Oxoacyl-CoA  (cytosol)

18. (S)-3-Hydroxytetradecanoyl-CoA:NAD+ oxidoreductase, EC 1.1.1.35
   H+ + NADH + 3-Oxotetradecanoyl-CoA => NAD + (S)-3-Hydroxytetradecanoyl-CoA  (cytosol)

19. rxn07680, EC 1.1.1.35
   NAD + 3-Hydroxy-OPC8-CoA <=> H+ + NADH + 3-Oxo-OPC8-CoA  (cytosol)

20. rxn07684, EC 1.1.1.35
   NAD + 3-Hydroxy-OPC6-CoA <=> H+ + NADH + 3-Oxo-OPC6-CoA  (cytosol)

21. rxn07688, EC 1.1.1.35
   NAD + 3-Hydroxy-OPC4-CoA <=> H+ + NADH + 3-Oxo-OPC4-CoA  (cytosol)

22. 3-hydroxy-5-methylhex-4-enoyl-CoA:NAD+ oxidoreductase, EC 1.1.1.35
   NAD + 3-Hydroxy-5-methylhex-4-enoyl-CoA <=> H+ + NADH + 5-Methyl-3-oxo-4-hexenoyl-CoA  (cytosol)

23. 3-hydroxyacyl-CoA dehydrogenase (3-oxooctadecanoyl-CoA), EC 1.1.1.35
   NAD + (S)-3-Hydroxyoctadecanoyl-CoA => H+ + NADH + 3-Oxostearoyl-CoA  (cytosol)

24. 3-Hydroxy-2-methylpropanoate:NAD+ oxidoreductase, EC 1.1.1.35
   NAD + (2R)-3-hydroxy-2-methylpropanoate <=> H+ + NADH + (2S)-2-methyl-3-oxopropanoate  (cytosol)

Subsystem: pyruvate fermentation to butanol I